One subsystem of Serratia_liquefaciens_S38_bc38_testmultiplegenomes (TheMEMOLab/SalmonMicrobialGenomeAtlas_SMGA), a genome-scale metabolic model of Serratia liquefaciens: 4 reactions and 7 genes.
The model file names no subsystems; reactions are grouped by the subsystem or pathway that their identifiers have in BiGG, VMH, KEGG or MetaCyc, so a group may be only a fragment of its pathway.

1. thiosulfate cyanide sulfurtranserase, EC 2.8.1.1
   Thiosulfate + Hydrogen cyanide ⇌ H+ + Sulfite + Thiocyanate  (cytosol)
   Genes: Serratia_liquefaciens_S38_bc38__testmultiplegenomes.RAST.CDS.3296

2. hydrogen sulfide NADP plus oxidoreductase, EC 1.8.1.2, 1.8.2.2
   3 H+ + 3 NADPH + Sulfite → 3 H2O + 3 NADP+ + Hydrogen sulfide  (cytosol)
   Genes: Serratia_liquefaciens_S38_bc38__testmultiplegenomes.RAST.CDS.2256 and Serratia_liquefaciens_S38_bc38__testmultiplegenomes.RAST.CDS.2255

3. adenosine 3 5 bisphosphate sulfite oxidized thioredoxin oxidoreductase 3 phosphoadenosine 5 phosphosulfate forming, EC 1.8.4.8
   3'-Phosphoadenylyl sulfate + Reduced thioredoxin → H+ + Adenosine 3',5'-bisphosphate + Sulfite + Oxidized thioredoxin  (cytosol)
   Genes: Serratia_liquefaciens_S38_bc38__testmultiplegenomes.RAST.CDS.2254 or Serratia_liquefaciens_S38_bc38__testmultiplegenomes.RAST.CDS.2874

4. FMNH2 dependent monooxygenase methanesulfonate, EC 1.14.14.34
   O2 + Reduced FMN + Methanesulfonate → H2O + H+ + FMN + Sulfite + Formaldehyde  (cytosol)
   Genes: Serratia_liquefaciens_S38_bc38__testmultiplegenomes.RAST.CDS.1600 or Serratia_liquefaciens_S38_bc38__testmultiplegenomes.RAST.CDS.1259

Subsystem: Sulfur metabolism